Phosphatidylethanolamine Biosynthesis PE(24:1(15Z)/22:5(7Z,10Z,13Z,16Z,19Z)) (SMP0167230, PW168899)

Organism: Rattus norvegicus
Category: Metabolite Pathway / Metabolic
Propagated by homology from SMP0015892

Description:
Phosphatidylethanolamines (PE) are a class of phospholipids that incorporate a phosphoric acid headgroup into a diacylglycerol backbone. They are the second most abundant phospholipid in eukaryotic cell membranes, and contrary to phosphatidylcholine, it is concentrated with phosphatidylserine in the cell membrane's inner leaflet. In Homo sapiens, there exist two phosphatidylethanolamine biosynthesis pathways. In the visualization, all enzymes that are dark green in colour are membrane-localized. The first pathway synthesizes phosphatidylethanolamine from ethanolamine via the Kennedy pathway. First, the cytosol-localized enzyme choline/ethanolamine kinase catalyzes the conversion of choline into phosphocholine. Second, choline-phosphate cytidylyltransferase, localized to the endoplasmic reticulum membrane, catalyzes the conversion of phosphocholine to CDP-choline. Last, choline/ethanolaminephosphotransferase catalyzes phosphatidylcholine biosynthesis from CDP-choline. It requires either magnesium or manganese ions as cofactors. Phosphatidylethanolamine is also synthesized from phosphatidylserine at the mitochondrial inner membrane by phosphatidylserine decarboxylase. Phosphatidylserine, itself, is synthesized using a base-exchange reaction with phosphatidylcholine. This reaction is catalyzed by phosphatidylserine synthase which is located in the endoplasmic reticulum membrane.

Proteins:
Choline/ethanolamine kinase; Choline-phosphate cytidylyltransferase B; PhosphatidylSerine SYnthase; Choline/EthanolaminePhosphoTransferase

Genes in the diagram:
Etnk2, Pcyt1b, Ptdss1, Pisd, Selenoi

Metabolites:
Adenosine diphosphate; Adenosine triphosphate; Carbon dioxide; CDP-ethanolamine; Choline; Cytidine monophosphate; Cytidine triphosphate; DG(24:1(15Z)/22:5(7Z,10Z,13Z,16Z,19Z)/0:0); Ethanolamine; Hydrogen Ion; L-Serine; O-Phosphoethanolamine; PC(24:1(15Z)/22:5(7Z,10Z,13Z,16Z,19Z)); PE(24:1(15Z)/22:5(7Z,10Z,13Z,16Z,19Z)); Phosphatidylcholine; PS(24:1(15Z)/22:5(7Z,10Z,13Z,16Z,19Z)); Pyrophosphate

Reactions among these elements:
1. Ethanolamine + Adenosine triphosphate => O-Phosphoethanolamine + Adenosine diphosphate + Hydrogen Ion; catalysed by Choline/ethanolamine kinase (Chka)
2. CDP-ethanolamine + DG(24:1(15Z)/22:5(7Z,10Z,13Z,16Z,19Z)/0:0) => Cytidine monophosphate + PE(24:1(15Z)/22:5(7Z,10Z,13Z,16Z,19Z)); catalysed by Choline/ethanolaminephosphotransferase
3. PC(24:1(15Z)/22:5(7Z,10Z,13Z,16Z,19Z)) + L-Serine => Choline + PS(24:1(15Z)/22:5(7Z,10Z,13Z,16Z,19Z)); catalysed by Phosphatidylserine synthase
4. PS(24:1(15Z)/22:5(7Z,10Z,13Z,16Z,19Z)) => PE(24:1(15Z)/22:5(7Z,10Z,13Z,16Z,19Z)) + Carbon dioxide; catalysed by Phosphatidylserine decarboxylase

References:
PMID 15057822, PMID 15632090, PMID 22673903